# Vancomycin resistance - Brucella sp. BO3
KEGG pathway brub01502
Organism: Brucella sp. BO3 (Prokaryotes > Bacteria > Alphaproteobacteria > Brucella)
Derived from the reference map by orthology, which does not show that the pathway is active here.
Only part of this genome's gene assignments is listed here.
Class: Human Diseases > Drug resistance: antimicrobial

[Genes]
* alr (GRI33_15840): alanine racemase [K01775; EC 5.1.1.1]
* GRI33_06750: D-alanine--D-alanine ligase [K01921; EC 6.3.2.4]
* GRI33_06785: UDP-N-acetylmuramoylalanyl-D-glutamyl-2,6-diaminopimelate--D-alanyl-D-alanine ligase [K01929; EC 6.3.2.10]
* murG (GRI33_06765): UDP-N-acetylglucosamine--N-acetylmuramyl-(pentapeptide) pyrophosphoryl-undecaprenol N-acetylglucosamine transferase [K02563; EC 2.4.1.227]
